allWorkspace (diCenzo-Lab/011_2023_Soybean_FBA): Reactions with no subsystem (part 4 of 10)
Organism: an organism or community that the file does not name
1366 reactions and 5133 genes.

reaction | equation | compartment | EC | gene rule | PMID
Root_MNXR153709_c: Root R GLU6PDEHYDROG-RXN c | Root_GLC-6-P + Root_NADP => Root_D-6-P-GLUCONO-DELTA-LACTONE + Root_NADPH + Root_PROTON | cytosol | - | Root_GN7V-45131 or Root_GN7V-46335 or Root_GN7V-47220 or Root_GN7V-49684 or Root_GN7V-53637 or Root_GN7V-55001 or Root_GN7V-57152 or Root_GN7V-60757 or Root_GN7V-61008 or Root_GN7V-63790 | -
Root_MNXR95942_c: Root R GLUTDECARBOX-RXN c | Root_GLT + Root_PROTON => Root_4-AMINO-BUTYRATE + Root_CARBON-DIOXIDE | cytosol | - | Root_GN7V-47392 or Root_GN7V-49994 or Root_GN7V-51444 or Root_GN7V-55649 or Root_GN7V-57198 or Root_GN7V-57590 or Root_GN7V-59891 or Root_GN7V-60531 or Root_GN7V-62013 or Root_GN7V-63409 | -
Root_MNXR115935_c: Root R GLYC3PDEHYDROGBIOSYN-RXN c | Root_DIHYDROXY-ACETONE-PHOSPHATE + Root_NADPH + Root_PROTON => Root_GLYCEROL-3P + Root_NADP | cytosol | - | - | -
Root_MNXR101443_c: Root R MALIC-NADP-RXN c | Root_MAL + Root_NADP => Root_CARBON-DIOXIDE + Root_NADPH + Root_PYRUVATE | cytosol | - | Root_GN7V-66052 or Root_GN7V-42245 or Root_GN7V-44256 or Root_GN7V-51054 or Root_GN7V-52713 or Root_GN7V-53121 or Root_GN7V-54579 or Root_GN7V-54855 or Root_GN7V-56733 or Root_GN7V-57208 or Root_GN7V-57420 or Root_GN7V-58296 or Root_GN7V-62030 or Root_GN7V-63610 | -
Root_MNXR95698_c: Root R ALANINE-AMINOTRANSFERASE-RXN c | Root_2-KETOGLUTARATE + Root_L-ALPHA-ALANINE <=> Root_GLT + Root_PYRUVATE | cytosol | - | Root_GN7V-46060 or Root_GN7V-51425 or Root_GN7V-59124 or Root_GN7V-53081 or Root_GN7V-64082 or Root_GN7V-42853 | -
Root_MNXR103379_c: Root R RXN-6161 c | Root_PROTON + Root_PYRUVATE => Root_ACETALD + Root_CARBON-DIOXIDE | cytosol | - | - | -
Root_MNXR95750_c: Root R RXN0-3962 c | Root_ACETALD + Root_NADP + Root_WATER => Root_ACET + Root_NADPH + 2 Root_PROTON | cytosol | - | - | -
Root_MNXR100348_c: Root R GLYCEROL-KIN-RXN c | Root_ATP + Root_GLYCEROL <=> Root_ADP + Root_GLYCEROL-3P + Root_PROTON | cytosol | - | Root_GN7V-66276 or Root_GN7V-41334 or Root_GN7V-47360 or Root_GN7V-63786 | -
Root_MNXR115938_c: Root R GLYCINE--TRNA-LIGASE-RXN c | Root_ATP + Root_GLY-tRNAs + Root_GLY + Root_PROTON => Root_AMP + Root_Charged-GLY-tRNAs + Root_PPI | cytosol | - | Root_GN7V-50397 or Root_GN7V-50708 or Root_GN7V-51187 or Root_GN7V-58389 or Root_GN7V-62933 | -
Root_MNXR115961_c: Root R HISTIDINE--TRNA-LIGASE-RXN c | Root_ATP + Root_HIS-tRNAs + Root_HIS + Root_PROTON => Root_AMP + Root_Charged-HIS-tRNAs + Root_PPI | cytosol | - | Root_GN7V-66765 or Root_GN7V-43783 or Root_GN7V-44759 or Root_GN7V-53710 or Root_GN7V-60252 | -
Root_MNXR115986_c: Root R ISOLEUCINE--TRNA-LIGASE-RXN c | Root_ATP + Root_ILE-tRNAs + Root_ILE + Root_PROTON => Root_AMP + Root_Charged-ILE-tRNAs + Root_PPI | cytosol | - | Root_GN7V-48913 or Root_GN7V-49916 or Root_GN7V-58753 | -
Root_MNXR116020_c: Root R LEUCINE--TRNA-LIGASE-RXN c | Root_ATP + Root_LEU-tRNAs + Root_LEU + Root_PROTON => Root_AMP + Root_Charged-LEU-tRNAs + Root_PPI | cytosol | - | Root_GN7V-41877 or Root_GN7V-42788 or Root_GN7V-50485 or Root_GN7V-62679 | -
Root_MNXR116033_c: Root R LYSINE--TRNA-LIGASE-RXN c | Root_ATP + Root_LYS-tRNAs + Root_LYS + Root_PROTON => Root_AMP + Root_Charged-LYS-tRNAs + Root_PPI | cytosol | - | Root_GN7V-65711 or Root_GN7V-42798 or Root_GN7V-48695 or Root_GN7V-49581 or Root_GN7V-52649 or Root_GN7V-54343 or Root_GN7V-57604 | -
Root_MNXR107190_c: Root R MANNOSE-6-PHOSPHATE-6-REDUCTASE-RXN c | Root_MANNOSE-6P + Root_NADPH + Root_PROTON => Root_MANNITOL-1P + Root_NADP | cytosol | - | Root_GN7V-40862 | -
Root_MNXR116057_c: Root R METHYLENETHFDEHYDROG-NADP-RXN c | Root_METHYLENE-THF + Root_NADP => Root_5-10-METHENYL-THF + Root_NADPH | cytosol | - | Root_GN7V-54231 or Root_GN7V-63140 or Root_GN7V-48615 or Root_GN7V-54620 or Root_GN7V-60292 or Root_GN7V-53465 or Root_GN7V-47234 or Root_GN7V-53150 | -
Root_MNXR116053_c: Root R METHENYLTHFCYCLOHYDRO-RXN c | Root_5-10-METHENYL-THF + Root_WATER => Root_10-FORMYL-THF + Root_PROTON | cytosol | - | Root_GN7V-63140 or Root_GN7V-60292 or Root_GN7V-54620 or Root_GN7V-54231 or Root_GN7V-53465 or Root_GN7V-53150 or Root_GN7V-48615 or Root_GN7V-47234 or Root_GN7V-47234 or Root_GN7V-48615 or Root_GN7V-53150 or Root_GN7V-53465 or Root_GN7V-54231 or Root_GN7V-54620 or Root_GN7V-60292 or Root_GN7V-63140 | -
Root_MNXR96800_c: Root R N-CARBAMOYLPUTRESCINE-AMIDASE-RXN c | Root_CPD-597 + 2 Root_PROTON + Root_WATER => Root_AMMONIUM + Root_CARBON-DIOXIDE + Root_PUTRESCINE | cytosol | - | Root_GN7V-55919 or Root_GN7V-60749 or Root_GN7V-63735 | -
Root_MNXR103334_c: Root R PUTRESCINE-OXIDASE-RXN c | Root_OXYGEN-MOLECULE + Root_PUTRESCINE + Root_WATER => Root_4-AMINO-BUTYRALDEHYDE + Root_AMMONIUM + Root_HYDROGEN-PEROXIDE | cytosol | - | Root_GN7V-52332 or Root_GN7V-46177 or Root_GN7V-54873 | -
Root_MNXR100383_c: Root R GMP-SYN-NH3-RXN c | Root_AMMONIUM + Root_ATP + Root_XANTHOSINE-5-PHOSPHATE => Root_AMP + Root_GMP + Root_PPI + 2 Root_PROTON | cytosol | - | - | -
Root_MNXR100144_c: Root R GUANYL-KIN-RXN c | Root_ATP + Root_GMP => Root_ADP + Root_GDP | cytosol | - | Root_GN7V-66692 or Root_GN7V-40631 or Root_GN7V-50096 or Root_GN7V-50294 or Root_GN7V-50818 or Root_GN7V-56129 or Root_GN7V-56831 | -
Root_MNXR96119_c: Root R GDPKIN-RXN c | Root_ATP + Root_GDP <=> Root_ADP + Root_GTP | cytosol | - | Root_GN7V-52215 or Root_GN7V-56959 | -
Root_MNXR102487_c: Root R 4.1.1.32-RXN c | Root_GTP + Root OXALACETIC ACID => Root_CARBON-DIOXIDE + Root_GDP + Root_PHOSPHO-ENOL-PYRUVATE | cytosol | - | Root_GN7V-63099 or Root_GN7V-44934 or Root_GN7V-44890 or Root_GN7V-58263 or Root_GN7V-53393 or Root_GN7V-66714 | -
Root_MNXR146322_c: Root R GDPREDUCT-RXN c | Root_GDP + Root_Red-Thioredoxin => Root_DGDP + Root_Ox-Thioredoxin + Root_WATER | cytosol | - | - | -
Root_MNXR153627_c: Root R RXN-9944 c | Root_Ox-Thioredoxin + 2 Root_PROTON + 2 Root_Reduced-ferredoxins => 2 Root_Oxidized-ferredoxins + Root_Red-Thioredoxin | cytosol | - | Root_GN7V-66867 or Root_GN7V-67232 or Root_GN7V-52955 or Root_GN7V-60871 | -
Root_MNXR113463_c: Root R RXN-12878 c | Root_GLT + 2 Root_Oxidized-ferredoxins + Root_WATER => Root_2-KETOGLUTARATE + Root_AMMONIUM + 2 Root_PROTON + 2 Root_Reduced-ferredoxins | cytosol | - | Root_GN7V-61857 or Root_GN7V-43205 | -
Root_MNXR96944_c: Root R RXN-14325 c | Root_AMMONIUM + Root_ATP + Root_UTP => Root_ADP + Root_CTP + 2 Root_PROTON + Root_Pi | cytosol | - | - | -
Root_MNXR102209_c: Root R ORNDECARBOX-RXN c | Root_L-ORNITHINE + Root_PROTON => Root_CARBON-DIOXIDE + Root_PUTRESCINE | cytosol | - | Root_GN7V-54723 or Root_GN7V-64072 | -
Root_MNXR95860_c: Root R SPERMIDINESYN-RXN c | Root_PUTRESCINE + Root_S-ADENOSYLMETHIONINAMINE => Root_5-METHYLTHIOADENOSINE + Root_PROTON + Root_SPERMIDINE | cytosol | - | Root_GN7V-65308 or Root_GN7V-65683 or Root_GN7V-41413 or Root_GN7V-42307 or Root_GN7V-42559 or Root_GN7V-44195 or Root_GN7V-48090 or Root_GN7V-48134 or Root_GN7V-49302 or Root_GN7V-51363 or Root_GN7V-52730 or Root_GN7V-53492 or Root_GN7V-56283 or Root_GN7V-57492 or Root_GN7V-58551 or Root_GN7V-62656 | -
Root_MNXR112523_c: Root R RXN-12089 c | Root_OXYGEN-MOLECULE + Root_SPERMIDINE + Root_WATER => Root_CPD-6082 + Root_HYDROGEN-PEROXIDE + Root_PUTRESCINE | cytosol | - | Root_GN7V-57491 or Root_GN7V-57836 or Root_GN7V-59157 or Root_GN7V-56338 or Root_GN7V-44932 or Root_GN7V-43756 or Root_GN7V-49764 or Root_GN7V-60976 or Root_GN7V-60836 or Root_GN7V-47911 or Root_GN7V-53484 or Root_GN7V-41254 or Root_GN7V-53025 or Root_GN7V-40510 or Root_GN7V-58466 or Root_GN7V-46016 or Root_GN7V-62231 or Root_GN7V-59659 or Root_GN7V-48571 or Root_GN7V-60367 or Root_GN7V-59372 or Root_GN7V-64417 | -
Root_MNXR152952_c: Root R RXN-12332 c | Root_CPD-6082 + Root_NAD + Root_WATER => Root_B-ALANINE + Root_NADH + 2 Root_PROTON | cytosol | - | Root_GN7V-50376 or Root_GN7V-48797 | -
Root_MNXR103098_c: Root R P-PANTOCYSDECARB-RXN c | Root_PROTON + Root_R-4-PHOSPHOPANTOTHENOYL-L-CYSTEINE => Root_CARBON-DIOXIDE + Root_PANTETHEINE-P | cytosol | - | Root_GN7V-49661 or Root_GN7V-49902 or Root_GN7V-51495 or Root_GN7V-52287 or Root_GN7V-53775 or Root_GN7V-54281 or Root_GN7V-57339 or Root_GN7V-58019 or Root_GN7V-63122 | -
Root_MNXR95892_c: Root R PANTEPADENYLYLTRAN-RXN c | Root_ATP + Root_PANTETHEINE-P + Root_PROTON => Root_DEPHOSPHO-COA + Root_PPI | cytosol | - | Root_GN7V-40612 or Root_GN7V-48889 | -
Root_MNXR97762_c: Root R DEPHOSPHOCOAKIN-RXN c | Root_ATP + Root_DEPHOSPHO-COA => Root_ADP + Root_CO-A + Root_PROTON | cytosol | - | Root_GN7V-64202 or Root_GN7V-46465 or Root_GN7V-59842 | -
Root_MNXR99582_c: Root R 6.2.1.34-RXN c | Root_ATP + Root_CO-A + Root_FERULIC-ACID => Root_AMP + Root_FERULOYL-COA + Root_PPI | cytosol | - | Root_GN7V-64294 or Root_GN7V-64041 or Root_GN7V-55874 or Root_GN7V-56289 or Root_GN7V-44532 or Root_GN7V-62463 or Root_GN7V-42736 or Root_GN7V-47330 | -
Root_MNXR107366_c: Root R RXN-1106 c | Root_FERULOYL-COA + Root_NADPH + Root_PROTON => Root_CO-A + Root_CONIFERYL-ALDEHYDE + Root_NADP | cytosol | - | Root_GN7V-64188 | -
Root_MNXR95194_c: Root R ACETYL-COA-ACETYLTRANSFER-RXN c | 2 Root_ACETYL-COA <=> Root_ACETOACETYL-COA + Root_CO-A | cytosol | - | Root_GN7V-51440 or Root_GN7V-48250 or Root_GN7V-47291 or Root_GN7V-40728 | -
Root_MNXR95268_c: Root R ATP-CITRATE-PRO-S--LYASE-RXN c | Root_ATP + Root_CIT + Root_CO-A => Root_ACETYL-COA + Root_ADP + Root OXALACETIC ACID + Root_Pi | cytosol | - | Root_GN7V-40936 or Root_GN7V-45274 or Root_GN7V-48631 or Root_GN7V-53058 or Root_GN7V-53768 or Root_GN7V-57385 or Root_GN7V-58292 or Root_GN7V-59896 or Root_GN7V-60578 or Root_GN7V-62431 or Root_GN7V-63846 | -
Root_MNXR145222_c: Root R HYDROXYMETHYLGLUTARYL-COA-SYNTHASE-RXN c | Root_ACETOACETYL-COA + Root_ACETYL-COA + Root_WATER => Root_3-HYDROXY-3-METHYL-GLUTARYL-COA + Root_CO-A + Root_PROTON | cytosol | - | Root_GN7V-65369 or Root_GN7V-40939 or Root_GN7V-46547 or Root_GN7V-52676 or Root_GN7V-54948 or Root_GN7V-55225 or Root_GN7V-55817 | -
Root_MNXR117497_c: Root R RXN-12359 c | Root_ATP + Root_CO-A + Root_MALONATE => Root_AMP + Root_MALONYL-COA + Root_PPI | cytosol | - | - | -
Root_MNXR110541_c: Root R RXN-4703 c | Root_CPD-4563 + Root_MALONYL-COA => Root_CO-A + Root_CPD-4564 | cytosol | - | Root_GN7V-64511 or Root_GN7V-52132 or Root_GN7V-45443 or Root_GN7V-57374 or Root_GN7V-50962 or Root_GN7V-50766 or Root_GN7V-62573 or Root_GN7V-56563 or Root_GN7V-50484 or Root_GN7V-55367 or Root_GN7V-42965 or Root_GN7V-41986 or Root_GN7V-60524 or Root_GN7V-59261 | -
Root_MNXR111072_c: Root R RXN-2621 c | Root_CAFFEOYLSHIKIMATE + Root_CO-A => Root_CAFFEOYL-COA + Root_SHIKIMATE | cytosol | - | Root_GN7V-50252 or Root_GN7V-49506 or Root_GN7V-42143 or Root_GN7V-65689 or Root_GN7V-67106 | -
Root_MNXR107491_c: Root R 2.3.1.133-RXN c | Root_P-COUMAROYL-COA + Root_SHIKIMATE => Root_CO-A + Root_CPD-412 | cytosol | - | Root_GN7V-58092 or Root_GN7V-57698 or Root_GN7V-55372 or Root_GN7V-50370 or Root_GN7V-43990 or Root_GN7V-64351 or Root_GN7V-61876 or Root_GN7V-49808 or Root_GN7V-56075 or Root_GN7V-55278 or Root_GN7V-60590 or Root_GN7V-42848 or Root_GN7V-44519 or Root_GN7V-53575 or Root_GN7V-41728 or Root_GN7V-41140 or Root_GN7V-52180 or Root_GN7V-63044 or Root_GN7V-44942 or Root_GN7V-56656 or Root_GN7V-52217 or Root_GN7V-44461 or Root_GN7V-56294 or Root_GN7V-43907 or Root_GN7V-55858 or Root_GN7V-49708 or Root_GN7V-43366 or Root_GN7V-42892 or Root_GN7V-54892 or Root_GN7V-63725 or Root_GN7V-41725 or Root_GN7V-47742 or Root_GN7V-59236 or Root_GN7V-61678 or Root_GN7V-40812 or Root_GN7V-40809 or Root_GN7V-52789 or Root_GN7V-52687 or Root_GN7V-52645 or Root_GN7V-64695 or Root_GN7V-65136 or Root_GN7V-65910 | -
Root_MNXR99153_c: Root R RXN-9623 c | Root_ATP + Root_CO-A + Root_PALMITATE => Root_AMP + Root_PALMITYL-COA + Root_PPI | cytosol | - | Root_GN7V-51331 or Root_GN7V-48028 or Root_GN7V-52688 or Root_GN7V-58343 or Root_GN7V-57995 or Root_GN7V-45792 or Root_GN7V-61015 or Root_GN7V-61007 or Root_GN7V-63308 or Root_GN7V-45248 or Root_GN7V-40555 or Root_GN7V-62471 or Root_GN7V-57004 or Root_GN7V-61622 or Root_GN7V-43315 or Root_GN7V-61192 or Root_GN7V-48963 or Root_GN7V-54956 or Root_GN7V-60843 or Root_GN7V-47917 or Root_GN7V-46633 or Root_GN7V-44901 or Root_GN7V-61534 or Root_GN7V-64806 | -
Root_MNXR99131_c: Root R PALMITOYL-COA-HYDROLASE-RXN c | Root_PALMITYL-COA + Root_WATER => Root_CO-A + Root_PALMITATE + Root_PROTON | cytosol | - | Root_GN7V-48260 or Root_GN7V-41313 or Root_GN7V-57436 or Root_GN7V-50073 or Root_GN7V-42376 or Root_GN7V-43006 or Root_GN7V-57552 or Root_GN7V-52860 or Root_GN7V-49212 or Root_GN7V-41437 or Root_GN7V-64961 or Root_GN7V-65754 or Root_GN7V-66073 or Root_GN7V-67245 | -
Root_MNXR153483_c: Root R RXN-9673 c | Root_ATP + Root_CO-A + Root LINOLEIC ACID => Root_AMP + Root_CPD-18 + Root_PPI | cytosol | - | Root_GN7V-51331 or Root_GN7V-48028 or Root_GN7V-52688 or Root_GN7V-58343 or Root_GN7V-57995 or Root_GN7V-45792 or Root_GN7V-61015 or Root_GN7V-61007 or Root_GN7V-63308 or Root_GN7V-45248 or Root_GN7V-40555 or Root_GN7V-62471 or Root_GN7V-57004 or Root_GN7V-61622 or Root_GN7V-43315 or Root_GN7V-61192 or Root_GN7V-48963 or Root_GN7V-54956 or Root_GN7V-54676 or Root_GN7V-60843 or Root_GN7V-47917 or Root_GN7V-52733 or Root_GN7V-46633 or Root_GN7V-44901 or Root_GN7V-61534 or Root_GN7V-40702 or Root_GN7V-64806 | -
Root_MNXR153475_c: Root R LINOLEOYL-RXN c | Root_CPD-18 + Root_WATER => Root_CO-A + Root LINOLEIC ACID + Root_PROTON | cytosol | - | Root_GN7V-55786 or Root_GN7V-44109 | -
Root_MNXR103371_c: Root R PEPDEPHOS-RXN c | Root_ADP + Root_PHOSPHO-ENOL-PYRUVATE + Root_PROTON => Root_ATP + Root_PYRUVATE | cytosol | - | Root_GN7V-61371 or Root_GN7V-45782 or Root_GN7V-57101 or Root_GN7V-60279 or Root_GN7V-62821 or Root_GN7V-56812 or Root_GN7V-44387 or Root_GN7V-55915 or Root_GN7V-61721 or Root_GN7V-49766 or Root_GN7V-59270 or Root_GN7V-43480 or Root_GN7V-49119 or Root_GN7V-61073 or Root_GN7V-53913 or Root_GN7V-48333 or Root_GN7V-42312 or Root_GN7V-60240 or Root_GN7V-54240 or Root_GN7V-53932 or Root_GN7V-44234 or Root_GN7V-47703 or Root_GN7V-59698 or Root_GN7V-47290 or Root_GN7V-62456 or Root_GN7V-41536 or Root_GN7V-53109 or Root_GN7V-52693 or Root_GN7V-46462 or Root_GN7V-66392 or Root_GN7V-66640 | -
Root_MNXR112689_c: Root R RXN3O-4157 c | Root_PYRUVATE + Root_TYR <=> Root_L-ALPHA-ALANINE + Root_P-HYDROXY-PHENYLPYRUVATE | cytosol | - | Root_GN7V-64082 or Root_GN7V-42853 | -
Root_MNXR94843_c: Root R 4-HYDROXYPHENYLPYRUVATE-DIOXYGENASE-RXN c | Root_OXYGEN-MOLECULE + Root_P-HYDROXY-PHENYLPYRUVATE => Root_CARBON-DIOXIDE + Root_HOMOGENTISATE | cytosol | - | Root_GN7V-61509 or Root_GN7V-55830 or Root_GN7V-52868 | -
Root_MNXR100628_c: Root R HOMOGENTISATE-12-DIOXYGENASE-RXN c | Root_HOMOGENTISATE + Root_OXYGEN-MOLECULE => Root_4-MALEYL-ACETOACETATE + Root_PROTON | cytosol | - | Root_GN7V-43143 or Root_GN7V-43157 or Root_GN7V-62221 | -
Root_MNXR116123_c: Root R PHENYLALANINE--TRNA-LIGASE-RXN c | Root_ATP + Root_PHE-tRNAs + Root_PHE + Root_PROTON => Root_AMP + Root_Charged-PHE-tRNAs + Root_PPI | cytosol | - | Root_GN7V-44048 or Root_GN7V-49842 or Root_GN7V-52330 or Root_GN7V-53020 or Root_GN7V-53098 or Root_GN7V-53805 or Root_GN7V-60526 or Root_GN7V-61170 or Root_GN7V-63865 | -
Root_PROLINE-MULTI_c: Root R PROLINE-MULTI c | Root_ATP + Root_GLT + Root_NADPH + Root_PROTON => Root_ADP + Root L-GLUTAMATE GAMMA-SEMIALDEHYDE + Root_NADP + Root_Pi | cytosol | - | - | -
Root_MNXR153703_c: Root R SPONTPRO-RXN c | Root L-DELTA1-PYRROLINE 5-CARBOXYLATE + Root_PROTON + Root_WATER <=> Root L-GLUTAMATE GAMMA-SEMIALDEHYDE | cytosol | - | - | -
Root_MNXR123084_c: Root R RXN-9951 c | Root_NADP + Root_THREO-DS-ISO-CITRATE => Root_NADPH + Root_OXALO-SUCCINATE + Root_PROTON | cytosol | - | Root_GN7V-41191 or Root_GN7V-41964 or Root_GN7V-49349 or Root_GN7V-50896 or Root_GN7V-54368 or Root_GN7V-59138 | -
Root_MNXR105305_c: Root R RXN-8642 c | Root_OXALO-SUCCINATE + Root_PROTON => Root_2-KETOGLUTARATE + Root_CARBON-DIOXIDE | cytosol | - | Root_GN7V-41191 or Root_GN7V-41964 or Root_GN7V-49349 or Root_GN7V-50896 or Root_GN7V-54368 or Root_GN7V-59138 | -
Root_MNXR95160_c: Root R 2-AMINOADIPATE-AMINOTRANSFERASE-RXN c | Root_2-KETOGLUTARATE + Root_CPD-468 => Root_2K-ADIPATE + Root_GLT | cytosol | - | - | -
TRS_GLT | 0.25 Leave_ATP + 0.25 Root_ATP + Root_GLT => 0.25 Leave_ADP + Leave_GLT + 0.25 Leave_PROTON + 0.25 Leave_Pi + 0.25 Root_ADP + 0.25 Root_PROTON + 0.25 Root_Pi | cytosol | - | - | -
Root_PYRROLINECARBREDUCT-RXN-NADP_c: Root R PYRROLINECARBREDUCT-RXN-NADP c | Root L-DELTA1-PYRROLINE 5-CARBOXYLATE + Root_NADPH + 2 Root_PROTON => Root_NADP + Root_PRO | cytosol | - | Root_GN7V-47126 or Root_GN7V-56268 | -
TRN_PRO | 0.25 Nodule_ATP + 0.25 Root_ATP + Root_PRO => 0.25 Nodule_ADP + Nodule_MNXM114 + 0.25 Nodule_MNXM1 + 0.25 Nodule_MNXM9 + 0.25 Root_ADP + 0.25 Root_PROTON + 0.25 Root_Pi | cytosol | - | - | -
Nodule_MNXR107297_c: Nodule R 2.7.1.90-RXN c | Nodule_FRUCTOSE-6P + Nodule_PPI <=> Nodule_FRUCTOSE-16-DIPHOSPHATE + Nodule_MNXM1 + Nodule_MNXM9 | cytosol | - | Nodule_GN7V-52437 | -
Nodule_MNXR145173_c: Nodule R 3-HYDROXYBUTYRYL-COA-DEHYDROGENASE-RXN c | Nodule_ACETOACETYL-COA + Nodule_MNXM1 + Nodule_NADPH => Nodule_NADP + Nodule_S-3-HYDROXYBUTANOYL-COA | cytosol | - | Nodule_GN7V-46046 | -
Nodule_MNXR145159_c: Nodule R RXN-11662 c | Nodule_NAD + Nodule_S-3-HYDROXYBUTANOYL-COA <=> Nodule_ACETOACETYL-COA + Nodule_MNXM1 + Nodule_NADH | cytosol | - | Nodule_GN7V-46046 | -
Nodule_MNXR95725_c: Nodule R ALCOHOL-DEHYDROG-RXN c | Nodule_MNXM303 + Nodule_NAD <=> Nodule_MNXM1 + Nodule_MNXM75 + Nodule_NADH | cytosol | - | - | -
Nodule_MNXR144948_c: Nodule R GAPOXNPHOSPHN-RXN c | Nodule_GAP + Nodule_MNXM9 + Nodule_NAD <=> Nodule_DPG + Nodule_MNXM1 + Nodule_NADH | cytosol | - | Nodule_GN7V-58526 | -
Nodule_MNXR101439_c: Nodule R MALATE-DEH-RXN c | Nodule_MNXM98 + Nodule_NAD <=> Nodule_MNXM1 + Nodule_NADH + Nodule OXALACETIC ACID | cytosol | - | Nodule_GN7V-55246 or Nodule_GN7V-41749 or Nodule_GN7V-41749 or Nodule_GN7V-55246 | -
Nodule_MNXR145782_c: Nodule R NITRATE-REDUCTASE-NADH-RXN c | Nodule_MNXM1 + Nodule_MNXM207 + Nodule_NADH => Nodule_MNXM107 + Nodule_MNXM2 + Nodule_NAD | cytosol | - | Nodule_GN7V-63313 | -
Nodule_MNXR97932_c: Nodule R 2PGADEHYDRAT-RXN c | Nodule_MNXM275 <=> Nodule_MNXM2 + Nodule_MNXM73 | cytosol | - | Nodule_GN7V-49637 | -
Nodule_MNXR95386_c: Nodule R ACONITATEDEHYDR-RXN c | Nodule_MNXM131 <=> Nodule_CIS-ACONITATE + Nodule_MNXM2 | cytosol | - | Nodule_GN7V-55513 or Nodule_GN7V-60027 | -
Nodule_MNXR115664_c: Nodule R ACONITATEHYDR-RXN c | Nodule_CIS-ACONITATE + Nodule_MNXM2 => Nodule_THREO-DS-ISO-CITRATE | cytosol | - | Nodule_GN7V-60027 or Nodule_GN7V-55513 | -
Nodule_MNXR115983_c: Nodule R ISOCITDEH-RXN c | Nodule_NADP + Nodule_THREO-DS-ISO-CITRATE <=> Nodule_2-KETOGLUTARATE + Nodule_MNXM13 + Nodule_NADPH | cytosol | - | Nodule_GN7V-41964 | -
Nodule_._c: Nodule R RXN0-5224 c | Nodule_MNXM1 + Nodule_MNXM60 <=> Nodule_MNXM13 + Nodule_MNXM2 | cytosol | - | Nodule_GN7V-50198 | -
Nodule_MNXR153021_c: Nodule R ASNSYNB-RXN c | Nodule_ATP + Nodule_MNXM2 + Nodule_MNXM37 + Nodule_MNXM42 => Nodule_AMP + Nodule_MNXM147 + Nodule_MNXM1 + Nodule_MNXM89557 + Nodule_PPI | cytosol | - | Nodule_GN7V-60301 | -
Nodule_MNXR95450_c: Nodule R ADENYL-KIN-RXN c | Nodule_AMP + Nodule_ATP => 2 Nodule_ADP | cytosol | - | Nodule_GN7V-58443 | -
Nodule_MNXR103371_c: Nodule R PEPDEPHOS-RXN c | Nodule_ADP + Nodule_MNXM1 + Nodule_MNXM73 => Nodule_ATP + Nodule_MNXM23 | cytosol | - | Nodule_GN7V-45782 | -
Nodule_MNXR125716_c: Nodule R 2.6.1.58-RXN c | Nodule_MNXM23 + Nodule_MNXM97 <=> Nodule_MNXM32 + Nodule_PHENYL-PYRUVATE | cytosol | - | Nodule_GN7V-64082 | -
Nodule_MNXR126234_c: Nodule R RXN-10814 c | Nodule_2-KETOGLUTARATE + Nodule_MNXM97 <=> Nodule_MNXM89557 + Nodule_PHENYL-PYRUVATE | cytosol | - | - | -
Nodule_MNXR95698_c: Nodule R ALANINE-AMINOTRANSFERASE-RXN c | Nodule_2-KETOGLUTARATE + Nodule_MNXM32 <=> Nodule_MNXM23 + Nodule_MNXM89557 | cytosol | - | Nodule_GN7V-64082 | -
Nodule_MNXR113546_c: Nodule R RXN-10139 c | Nodule_MNXM23 + Nodule_MNXM94 <=> Nodule INDOLE PYRUVATE + Nodule_MNXM32 | cytosol | - | Nodule_GN7V-64082 | -
Nodule_MNXR113547_c: Nodule R RXNDQC-2 c | Nodule INDOLE PYRUVATE + Nodule_MNXM1 + Nodule_MNXM4 + Nodule_NADPH => Nodule INDOLE ACETATE AUXIN + Nodule_MNXM13 + Nodule_MNXM2 + Nodule_NADP | cytosol | - | Nodule_GN7V-63289 or Nodule_GN7V-61725 or Nodule_GN7V-42828 | -
Nodule_MNXR153098_c: Nodule R F16BDEPHOS-RXN c | Nodule_FRUCTOSE-16-DIPHOSPHATE + Nodule_MNXM2 => Nodule_FRUCTOSE-6P + Nodule_MNXM9 | cytosol | - | Nodule_GN7V-54730 | -
Nodule_MNXR145952_c: Nodule R 6PFRUCTPHOS-RXN c | Nodule_ATP + Nodule_FRUCTOSE-6P => Nodule_ADP + Nodule_FRUCTOSE-16-DIPHOSPHATE + Nodule_MNXM1 | cytosol | - | Nodule_GN7V-50393 | -
Nodule_MNXR100086_c: Nodule R GLUTDEHYD-RXN c | Nodule_2-KETOGLUTARATE + Nodule_MNXM15 + Nodule_MNXM1 + Nodule_NADPH => Nodule_MNXM2 + Nodule_MNXM89557 + Nodule_NADP | cytosol | - | Nodule_GN7V-47341 | -
Nodule_MNXR99705_c: Nodule R FUMHYDR-RXN c | Nodule_MNXM2 + Nodule_MNXM93 => Nodule_MNXM98 | cytosol | - | Nodule_GN7V-60779 | -
Nodule_MNXR101443_c: Nodule R MALIC-NADP-RXN c | Nodule_MNXM98 + Nodule_NADP => Nodule_MNXM13 + Nodule_MNXM23 + Nodule_NADPH | cytosol | - | Nodule_GN7V-52713 | -
Nodule_MNXR103379_c: Nodule R RXN-6161 c | Nodule_MNXM1 + Nodule_MNXM23 => Nodule_MNXM13 + Nodule_MNXM75 | cytosol | - | - | -
Nodule_MNXR112689_c: Nodule R RXN3O-4157 c | Nodule_MNXM23 + Nodule_MNXM76 <=> Nodule_MNXM32 + Nodule_P-HYDROXY-PHENYLPYRUVATE | cytosol | - | Nodule_GN7V-64082 | -
Nodule_MNXR105000_c: Nodule R TYROSINE-AMINOTRANSFERASE-RXN c | Nodule_2-KETOGLUTARATE + Nodule_MNXM76 <=> Nodule_MNXM89557 + Nodule_P-HYDROXY-PHENYLPYRUVATE | cytosol | - | Nodule_GN7V-64082 | -
Nodule_MNXR96079_c: Nodule R ASPAMINOTRANS-RXN c | Nodule_2-KETOGLUTARATE + Nodule_MNXM42 <=> Nodule_MNXM89557 + Nodule OXALACETIC ACID | cytosol | - | Nodule_GN7V-43846 | -
Nodule_MNXR100024_c: Nodule R GLUTAMINESYN-RXN c | Nodule_ATP + Nodule_MNXM15 + Nodule_MNXM89557 => Nodule_ADP + Nodule_MNXM1 + Nodule_MNXM37 + Nodule_MNXM9 | cytosol | - | Nodule_GN7V-61211 | -
Nodule_MNXR146528_c: Nodule R THIOREDOXIN-REDUCT-NADPH-RXN c | Nodule_MNXM1 + Nodule_NADPH + Nodule_Ox-Thioredoxin => Nodule_NADP + Nodule_Red-Thioredoxin | cytosol | - | Nodule_GN7V-65802 | -
Nodule_MNXR146539_c: Nodule R RXN0-267 c | Nodule_MNXM22 + Nodule_Red-Thioredoxin => 2 Nodule_MNXM2 + Nodule_Ox-Thioredoxin | cytosol | - | - | -
Nodule_MNXR100030_c: Nodule R GLUTAMIN-RXN c | Nodule_MNXM2 + Nodule_MNXM37 => Nodule_MNXM15 + Nodule_MNXM89557 | cytosol | - | Nodule_GN7V-60301 | -
Nodule_MNXR96060_c: Nodule R ASNSYNA-RXN c | Nodule_ATP + Nodule_MNXM15 + Nodule_MNXM42 => Nodule_AMP + Nodule_MNXM147 + Nodule_MNXM1 + Nodule_PPI | cytosol | - | Nodule_GN7V-60301 | -
Nodule_MNXR100572_c: Nodule R HOMOCITRATE-SYNTHASE-RXN c | Nodule_2-KETOGLUTARATE + Nodule_ACETYL-COA + Nodule_MNXM2 => Nodule_CO-A + Nodule_MNXM1 + Nodule_MNXM722779 | cytosol | - | Nodule_GN7V-54743 | -
Nodule_MNXR95268_c: Nodule R ATP-CITRATE-PRO-S--LYASE-RXN c | Nodule_ATP + Nodule_CO-A + Nodule_MNXM131 => Nodule_ACETYL-COA + Nodule_ADP + Nodule_MNXM9 + Nodule OXALACETIC ACID | cytosol | - | Nodule_GN7V-48631 | -
Nodule_MNXR102538_c: Nodule R PHOSGLYPHOS-RXN c | Nodule_ATP + Nodule_MNXM126 <=> Nodule_ADP + Nodule_DPG | cytosol | - | Nodule_GN7V-48876 or Nodule_GN7V-54103 | -
Nodule_RXN-1461_c: Nodule R RXN-1461 c | Nodule_MNXM167 + Nodule_MNXM2 => Nodule_ALPHA-GLUCOSE + Nodule_BETA-D-FRUCTOSE | cytosol | - | Nodule_GN7V-65382 | -
Nodule_MNXR152729_c: Nodule R FRUCTOKINASE-RXN c | Nodule_ATP + Nodule_BETA-D-FRUCTOSE => Nodule_ADP + Nodule_FRUCTOSE-6P + Nodule_MNXM1 | cytosol | - | Nodule_GN7V-57088 or Nodule_GN7V-44554 or Nodule_GN7V-57998 | -
Nodule_MNXR145970_c: Nodule R PGLUCISOM-RXN c | Nodule_GLC-6-P <=> Nodule_FRUCTOSE-6P | cytosol | - | Nodule_GN7V-47550 | -
Nodule_RXN-1685_c: Nodule R RXN-1685 c | Nodule_ALPHA-GLUCOSE + Nodule_ATP => Nodule_ADP + Nodule_ALPHA-GLC-6-P + Nodule_MNXM1 | cytosol | - | - | -
Nodule_MNXR153714_c: Nodule R GLUCOSE-6-PHOSPHATE-1-EPIMERASE-RXN c | Nodule_ALPHA-GLC-6-P <=> Nodule_GLC-6-P | cytosol | - | Nodule_GN7V-57634 | -
Nodule_MNXR121650_c: Nodule R RXN-2981 c | Nodule_INDOLE-3-ACETYL-ALA + Nodule_MNXM2 => Nodule INDOLE ACETATE AUXIN + Nodule_MNXM32 | cytosol | - | Nodule_GN7V-43532 | -
Nodule_MNXR121644_c: Nodule R RXN-2944 c | Nodule_ATP + Nodule INDOLE ACETATE AUXIN + Nodule_MNXM32 => Nodule_AMP + Nodule_INDOLE-3-ACETYL-ALA + Nodule_MNXM1 + Nodule_PPI | cytosol | - | Nodule_GN7V-52665 or Nodule_GN7V-56245 | -
Nodule_MNXR100889_c: Nodule R RXN-8730 c | Nodule_CPD-506 + Nodule_MNXM2 => Nodule_INOSITOL-1-3-4-TRIPHOSPHATE + Nodule_MNXM9 | cytosol | - | Nodule_GN7V-60790 | -
Nodule_MNXR100890_c: Nodule R 2.7.1.139-RXN c | Nodule_ATP + Nodule_INOSITOL-1-3-4-TRIPHOSPHATE => Nodule_ADP + Nodule_CPD-506 + Nodule_MNXM1 | cytosol | - | Nodule_GN7V-40928 | -
Nodule_MNXR105277_c: Nodule R RXN0-5205 c | Nodule_ATP + Nodule_MNXM2 => Nodule_ADP + Nodule_MNXM1 + Nodule_MNXM9 | cytosol | - | Nodule_GN7V-57359 | -
TNR_GLN | 0.25 Nodule_ATP + Nodule_MNXM37 + 0.25 Root_ATP => 0.25 Nodule_ADP + 0.25 Nodule_MNXM1 + 0.25 Nodule_MNXM9 + 0.25 Root_ADP + Root_GLN + 0.25 Root_PROTON + 0.25 Root_Pi | cytosol | - | - | -
Root_MNXR146235_c: Root R RIBOFLAVIN-SYN-RXN c | 2 Root_DIMETHYL-D-RIBITYL-LUMAZINE + Root_PROTON => Root_AMINO-RIBOSYLAMINO-1H-3H-PYR-DIONE + Root_RIBOFLAVIN | cytosol | - | Root_GN7V-47520 | -
Root_MNXR146233_c: Root R RIBOFLAVINKIN-RXN c | Root_ATP + Root_RIBOFLAVIN => Root_ADP + Root_FMN + Root_PROTON | cytosol | - | Root_GN7V-66200 or Root_GN7V-43474 or Root_GN7V-48160 or Root_GN7V-49717 or Root_GN7V-52331 | -
Root_MNXR97430_c: Root R RIBOFLAVINSYNDEAM-RXN c | Root_DIAMINO-OH-PHOSPHORIBOSYLAMINO-PYR + Root_PROTON + Root_WATER => Root_AMMONIUM + Root_CPD-602 | cytosol | - | Root_GN7V-53103 or Root_GN7V-55057 | -
Root_MNXR95898_c: Root R RIBOFLAVINSYNREDUC-RXN c | Root_CPD-602 + Root_NADPH + Root_PROTON => Root_CPD-1086 + Root_NADP | cytosol | - | Root_GN7V-58097 or Root_GN7V-55881 | -
Root_MNXR96145_c: Root R RIBOPHOSPHAT-RXN c | Root_CPD-1086 + Root_WATER => Root_AMINO-RIBOSYLAMINO-1H-3H-PYR-DIONE + Root_Pi | cytosol | - | - | -
Root_MNXR151180_c: Root R LUMAZINESYN-RXN c | Root_AMINO-RIBOSYLAMINO-1H-3H-PYR-DIONE + Root_DIHYDROXY-BUTANONE-P => Root_DIMETHYL-D-RIBITYL-LUMAZINE + Root_PROTON + Root_Pi + 2 Root_WATER | cytosol | - | Root_GN7V-53471 | -
Root_RXN-10745-NADP_c: Root R RXN-10745-NADP c | Root_NADPH + Root_OXYGEN-MOLECULE + Root_PROTON => Root_HYDROGEN-PEROXIDE + Root_NADP | cytosol | - | Root_GN7V-65412 or Root_GN7V-40491 or Root_GN7V-41966 or Root_GN7V-45885 or Root_GN7V-48192 or Root_GN7V-49317 or Root_GN7V-50188 or Root_GN7V-50569 or Root_GN7V-50851 or Root_GN7V-51779 or Root_GN7V-52398 or Root_GN7V-54261 or Root_GN7V-56857 or Root_GN7V-57414 or Root_GN7V-60306 or Root_GN7V-60887 or Root_GN7V-62266 or Root_GN7V-62557 | -
Root_MNXR100389_c: Root R RXN-9952 c | Root_CPD-2961 + Root_NADP => Root_CARBON-DIOXIDE + Root_NADPH + Root_RIBULOSE-5P | cytosol | - | Root_GN7V-49806 or Root_GN7V-62523 or Root_GN7V-52307 or Root_GN7V-43181 or Root_GN7V-41617 | -
Root_MNXR97178_c: Root R DIOHBUTANONEPSYN-RXN c | Root_RIBULOSE-5P => Root_DIHYDROXY-BUTANONE-P + Root_FORMATE + Root_PROTON | cytosol | - | Root_GN7V-48339 or Root_GN7V-48704 or Root_GN7V-59525 or Root_GN7V-44009 or Root_GN7V-46614 or Root_GN7V-64257 or Root_GN7V-63317 | -
Root_MNXR107089_c: Root R RXN-1101 c | Root_NADPH + Root_P-COUMAROYL-COA + Root_PROTON => Root_CO-A + Root_COUMARALDEHYDE + Root_NADP | cytosol | - | - | -
Root_MNXR111074_c: Root R RXN-1102 c | Root_COUMARALDEHYDE + Root_NADPH + Root_PROTON => Root_COUMARYL-ALCOHOL + Root_NADP | cytosol | - | - | -
Root_MNXR116661_c: Root R RXN-1103 c | Root_COUMARATE + Root_NADPH + Root_OXYGEN-MOLECULE + Root_PROTON => Root_CPD-676 + Root_NADP + Root_WATER | cytosol | - | - | -
Root_MNXR126089_c: Root R 3.1.3.77-RXN c | Root_CPD-8999 + Root_WATER => Root_CPD-85 + Root_PROTON + Root_Pi | cytosol | - | Root_GN7V-65325 or Root_GN7V-47253 or Root_GN7V-59159 or Root_GN7V-63574 | -
Root_MNXR108526_c: Root R RXN-1125 c | Root_NADPH + Root_PROTON + Root_SINAPALDEHYDE => Root_NADP + Root_SINAPYL-ALCOHOL | cytosol | - | - | -
Root_MNXR149633_c: Root R RXN-1142 c | Root_CONIFERYL-ALDEHYDE + Root_NADPH + Root_OXYGEN-MOLECULE + Root_PROTON => Root_5-HYDROXY-CONIFERALDEHYDE + Root_NADP + Root_WATER | cytosol | - | Root_GN7V-58822 or Root_GN7V-50977 or Root_GN7V-59826 or Root_GN7V-62059 or Root_GN7V-51657 or Root_GN7V-62403 or Root_GN7V-55351 or Root_GN7V-53872 or Root_GN7V-49962 or Root_GN7V-50513 | -
Root_MNXR102539_c: Root R 6PGLUCONOLACT-RXN c | Root_D-6-P-GLUCONO-DELTA-LACTONE + Root_WATER => Root_CPD-2961 + Root_PROTON | cytosol | - | Root_GN7V-43815 or Root_GN7V-46258 or Root_GN7V-53560 or Root_GN7V-59532 or Root_GN7V-60776 or Root_GN7V-63712 | -
Root_RXN-11654_c: Root R RXN-11654 c | Root_CONIFERYL-ALDEHYDE + Root_NADPH + Root_PROTON => Root_CONIFERYL-ALCOHOL + Root_NADP | cytosol | - | Root_GN7V-46431 or Root_GN7V-62970 or Root_GN7V-55687 or Root_GN7V-54735 or Root_GN7V-54384 or Root_GN7V-41932 | -
Root_MNXR152097_c: Root R 2.4.1.111-RXN c | Root_CONIFERYL-ALCOHOL + Root_CPD-12575 => Root_CPD-1777 + Root_PROTON + Root_UDP | cytosol | - | Root_GN7V-42717 or Root_GN7V-55129 or Root_GN7V-46804 or Root_GN7V-42579 or Root_GN7V-53610 or Root_GN7V-41356 or Root_GN7V-58566 | -
Root_MNXR101935_c: Root R UDPKIN-RXN c | Root_ATP + Root_UDP => Root_ADP + Root_UTP | cytosol | - | Root_GN7V-52215 or Root_GN7V-45814 or Root_GN7V-63860 or Root_GN7V-56959 | -
Root_MNXR101939_c: Root R DCDPKIN-RXN c | Root_ATP + Root_DCDP <=> Root_ADP + Root_DCTP | cytosol | - | Root_GN7V-45814 or Root_GN7V-63860 | -
Root_MNXR96118_c: Root R DGDPKIN-RXN c | Root_ATP + Root_DGDP <=> Root_ADP + Root_DGTP | cytosol | - | Root_GN7V-45814 or Root_GN7V-63860 | -
Root_MNXR101937_c: Root R DTDPKIN-RXN c | Root_ATP + Root_TDP <=> Root_ADP + Root_TTP | cytosol | - | Root_GN7V-45814 or Root_GN7V-63860 | -
Root_MNXR97804_c: Root R DTMPKI-RXN c | Root_ATP + Root_TMP <=> Root_ADP + Root_TDP | cytosol | - | Root_GN7V-55791 | -
Root_MNXR102538_c: Root R PHOSGLYPHOS-RXN c | Root_ATP + Root_G3P <=> Root_ADP + Root_DPG | cytosol | - | Root_GN7V-41144 or Root_GN7V-48188 or Root_GN7V-48876 or Root_GN7V-51855 or Root_GN7V-54103 or Root_GN7V-62886 | -
Root_MNXR96129_c: Root R RXN-10862 c | Root_ADP + Root_WATER => Root_AMP + Root_PROTON + Root_Pi | cytosol | - | Root_GN7V-45860 or Root_GN7V-61299 or Root_GN7V-61016 or Root_GN7V-63180 or Root_GN7V-52817 or Root_GN7V-43746 or Root_GN7V-52917 | -
Root_MNXR114398_c: Root R RXN-15123 c | Root_CPD-16013 + Root_PROTON + Root_WATER => Root_2-OXOBUTANOATE + Root_AMMONIUM | cytosol | - | - | -
TRN_AMMONIUM | 0.25 Nodule_ATP + Root_AMMONIUM + 0.25 Root_ATP => 0.25 Nodule_ADP + Nodule_MNXM15 + 0.25 Nodule_MNXM1 + 0.25 Nodule_MNXM9 + 0.25 Root_ADP + 0.25 Root_PROTON + 0.25 Root_Pi | cytosol | - | - | -
Root_MNXR114399_c: Root R RXN-15127 c | Root_CPD-16015 + Root_PROTON + Root_WATER => Root_AMMONIUM + Root_PYRUVATE | cytosol | - | Root_GN7V-64685 or Root_GN7V-65708 or Root_GN7V-65952 or Root_GN7V-66224 | -
R_NoduleBiomass | 902.249 Root_AMMONIUM + 54.6448 Root_ARG + 25.4211 Root_GLN + 14.419 Root_GLY + 21.9693 Root_HIS + 76.9815 Root_ILE + 22.8842 Root_L-ALPHA-ALANINE + 154.108 Root_LEU + 45.2176 Root_LYS + 0.002375 Root_MG+2 + 122808 Root_OXYGEN-MOLECULE + 1278.58 Root_PRO + 174.057 Root_Pi + 18.5337 Root_SER + 12429.1 Root_SUCROSE + 62.0465 Root_SULFATE + 98.803 Root_THR + 124.039 Root_VAL => BiomassNodule | cytosol | - | - | -
Root_MNXR109676_c: Root R URUR-RXN c | Root_WATER + Root_CPD0-2298 <=> Root_AMMONIUM + Root_CPD-1091 | cytosol | - | - | -
Root_MNXR105091_c: Root R UREIDOGLYCOLATE-HYDROLASE-RXN c | Root_CPD-1091 + 2 Root_PROTON + Root_WATER => 2 Root_AMMONIUM + Root_CARBON-DIOXIDE + Root_GLYOX | cytosol | - | Root_GN7V-43624 or Root_GN7V-47325 or Root_GN7V-60603 | -
Root_MNXR106681_c: Root UREIDOGLYCOLATE-LYASE-RXN c | Root_CPD-1091 <=> Root_GLYOX + Root_UREA | cytosol | - | - | -
Root_MNXR105153_c: Root R UREASE-RXN c | 2 Root_PROTON + Root_UREA + Root_WATER => 2 Root_AMMONIUM + Root_CARBON-DIOXIDE | cytosol | - | Root_GN7V-47082 or Root_GN7V-56355 or Root_GN7V-60414 | -
Root_MNXR149637_c: Root R RXN-2581 c | Root_CPD-412 + Root_NADPH + Root_OXYGEN-MOLECULE + Root_PROTON => Root_CAFFEOYLSHIKIMATE + Root_NADP + Root_WATER | cytosol | - | - | -
Root_MNXR95386_c: Root R ACONITATEDEHYDR-RXN c | Root_CIT <=> Root_CIS-ACONITATE + Root_WATER | cytosol | - | Root_GN7V-65505 or Root_GN7V-65581 or Root_GN7V-66543 or Root_GN7V-66916 or Root_GN7V-42623 or Root_GN7V-46281 or Root_GN7V-52038 or Root_GN7V-54208 or Root_GN7V-55513 or Root_GN7V-56050 or Root_GN7V-56776 or Root_GN7V-58050 or Root_GN7V-58920 or Root_GN7V-60027 | -
Root_MNXR115664_c: Root R ACONITATEHYDR-RXN c | Root_CIS-ACONITATE + Root_WATER => Root_THREO-DS-ISO-CITRATE | cytosol | - | Root_GN7V-52038 or Root_GN7V-58050 or Root_GN7V-56776 or Root_GN7V-60027 or Root_GN7V-42623 or Root_GN7V-55513 or Root_GN7V-65505 or Root_GN7V-65581 or Root_GN7V-66543 or Root_GN7V-66916 or Root_GN7V-46281 or Root_GN7V-54208 or Root_GN7V-56050 or Root_GN7V-58920 | -
Root_MNXR95529_c: Root R AGMATINE-DEIMINASE-RXN c | Root_AGMATHINE + Root_WATER => Root_AMMONIUM + Root_CPD-597 | cytosol | - | Root_GN7V-49418 | -
Root_MNXR95767_c: Root R ALLANTOICASE-RXN c | Root_ALLANTOATE + Root_WATER => Root_CPD-1091 + Root_UREA | cytosol | - | - | -
Root_MNXR107498_c: Root R ALLANTOINASE-RXN c | Root_S-ALLANTOIN + Root_WATER => Root_ALLANTOATE + Root_PROTON | cytosol | - | Root_GN7V-40679 or Root_GN7V-50323 or Root_GN7V-51072 or Root_GN7V-52599 | -
Root_RXN-5461_c: Root R RXN-5461 c | Root_DTDP-DEOH-DEOXY-GLUCOSE + Root_NADPH + Root_PROTON => Root_DTDP-RHAMNOSE + Root_NADP | cytosol | - | Root_GN7V-50085 or Root_GN7V-49040 or Root_GN7V-63844 | -
Root_DTDPRHAMSYNTHMULTI-RXN_c: Root R DTDPRHAMSYNTHMULTI-RXN c | Root_DTDP-RHAMNOSE + Root_NAD => Root_DTDP-DEOH-DEOXY-GLUCOSE + Root_NADH + Root_PROTON | cytosol | - | Root_GN7V-50085 or Root_GN7V-49040 or Root_GN7V-63844 | -
Root_MNXR151311_c: Root R RXN-5481 c | Root_CPD-663 + Root_NADPH + Root_PROTON => Root_NADP + Root_UDP-L-RHAMNOSE | cytosol | - | Root_GN7V-50085 or Root_GN7V-49040 or Root_GN7V-63844 | -
Root_MNXR99561_c: Root R RXN0-1483 c | 4 Root_IRON(II) + Root_OXYGEN-MOLECULE + 4 Root_PROTON => 4 Root_IRON(III) + 2 Root_WATER | cytosol | - | Root_GN7V-41591 or Root_GN7V-43350 or Root_GN7V-43379 or Root_GN7V-45771 or Root_GN7V-49568 or Root_GN7V-51568 or Root_GN7V-53833 or Root_GN7V-54857 or Root_GN7V-55031 or Root_GN7V-55789 or Root_GN7V-56301 or Root_GN7V-59599 or Root_GN7V-63976 or Root_GN7V-64348 | -
Root_MNXR96128_c: Root R APYRASE-RXN c | Root_ATP + 2 Root_WATER => Root_AMP + 2 Root_PROTON + 2 Root_Pi | cytosol | - | Root_GN7V-45860 or Root_GN7V-61299 or Root_GN7V-61016 or Root_GN7V-63180 or Root_GN7V-52817 or Root_GN7V-43746 or Root_GN7V-52917 | -
Root_RXN0-5330-(NADP)_c: Root R RXN0-5330-(NADP) c | Root_NADPH + Root_PROTON + Root_Ubiquinones => Root_NADP + Root_Ubiquinols | cytosol | - | Root_GN7V-58428 or Root_GN7V-45650 or Root_GN7V-63423 or Root_GN7V-44520 or Root_GN7V-62194 or Root_GN7V-62049 or Root_GN7V-43963 or Root_GN7V-43845 or Root_GN7V-55833 or Root_GN7V-61933 or Root_GN7V-42805 or Root_GN7V-41653 or Root_GN7V-47605 or Root_GN7V-53288 or Root_GN7V-64914 or Root_GN7V-64985 or Root_GN7V-65231 or Root_GN7V-65255 or Root_GN7V-65277 or Root_GN7V-65322 or Root_GN7V-65435 or Root_GN7V-65471 or Root_GN7V-66053 or Root_GN7V-66880 | -
Root_MNXR95455_c: Root R SAMDECARB-RXN c | Root_PROTON + Root_S-ADENOSYLMETHIONINE => Root_CARBON-DIOXIDE + Root_S-ADENOSYLMETHIONINAMINE | cytosol | - | Root_GN7V-40680 or Root_GN7V-43102 or Root_GN7V-54396 or Root_GN7V-55877 or Root_GN7V-56029 or Root_GN7V-57214 or Root_GN7V-57909 or Root_GN7V-61051 or Root_GN7V-63098 | -
Root_MNXR123879_c: Root R SERINE--TRNA-LIGASE-RXN c | Root_ATP + Root_PROTON + Root_SER-tRNAs + Root_SER => Root_AMP + Root_Charged-SER-tRNAs + Root_PPI | cytosol | - | Root_GN7V-56926 or Root_GN7V-44638 or Root_GN7V-43547 or Root_GN7V-42738 | -
Root_MNXR104240_c: Root R SULFATE-ADENYLYLTRANS-RXN c | Root_ATP + Root_PROTON + Root_SULFATE => Root_APS + Root_PPI | cytosol | - | Root_GN7V-45513 or Root_GN7V-49196 or Root_GN7V-48687 or Root_GN7V-45934 | -
Root_MNXR146528_c: Root R THIOREDOXIN-REDUCT-NADPH-RXN c | Root_NADPH + Root_Ox-Thioredoxin + Root_PROTON => Root_NADP + Root_Red-Thioredoxin | cytosol | - | Root_GN7V-64635 or Root_GN7V-64636 or Root_GN7V-64666 or Root_GN7V-64676 or Root_GN7V-64686 or Root_GN7V-64719 or Root_GN7V-64796 or Root_GN7V-64841 or Root_GN7V-64945 or Root_GN7V-64950 or Root_GN7V-64988 or Root_GN7V-65030 or Root_GN7V-65094 or Root_GN7V-65101 or Root_GN7V-65148 or Root_GN7V-65172 or Root_GN7V-65214 or Root_GN7V-65273 or Root_GN7V-65547 or Root_GN7V-65633 or Root_GN7V-65636 or Root_GN7V-65643 or Root_GN7V-65802 or Root_GN7V-65932 or Root_GN7V-66185 or Root_GN7V-66237 or Root_GN7V-66247 or Root_GN7V-66304 or Root_GN7V-66342 or Root_GN7V-66343 or Root_GN7V-66425 or Root_GN7V-66467 or Root_GN7V-66568 or Root_GN7V-66581 or Root_GN7V-66756 or Root_GN7V-66969 or Root_GN7V-66972 or Root_GN7V-66975 or Root_GN7V-66977 or Root_GN7V-66980 or Root_GN7V-67137 or Root_GN7V-67183 or Root_GN7V-67243 or Root_GN7V-67259 or Root_GN7V-67285 or Root_GN7V-49442 or Root_GN7V-55616 or Root_GN7V-58351 or Root_GN7V-63644 or Root_GN7V-64289 | -